One subsystem of S28_minglc_871_04-11-2021 (andreas-wagner-uzh/community-assembly-2022), a genome-scale metabolic model of an organism or community that the file does not name: 3 reactions.
The model file names no subsystems; reactions are grouped by the subsystem or pathway that their identifiers have in BiGG, VMH, KEGG or MetaCyc, so a group may be only a fragment of its pathway.

reaction | equation | compartment | EC | gene rule | PMID
Bilirubin:NADP+ oxidoreductase | NADPH + H+ + Biliverdin => NADP + Bilirubin | cytosol | - | - | -
Porphobilinogen ammonia-lyase (polymerizing) | H2O + 4 ppbng => 4 NH3 + Hydroxymethylbilane | cytosol | - | - | -
Fe(II):oxygen oxidoreductase | O2 + 4 H+ + 4 Fe2+ => 2 H2O + 4 fe3 | cytosol | - | - | -

Subsystem: Porphyrin and chlorophyll metabolism